2702.507 (emmamglass/bacterialvaginosis_interactions): genome-scale metabolic model of Gardnerella vaginalis
File 2702.507.sbml in the GitHub repository emmamglass/bacterialvaginosis_interactions.

The model has 783 reactions, 849 metabolites and 364 genes. Metabolites by compartment: cytosol 737, extracellular 112.
The model file names no subsystems; reactions are grouped by the subsystem or pathway that their identifiers have in BiGG, VMH, KEGG or MetaCyc, so a group may be only a fragment of its pathway.

Subsystems (reactions, genes):
- Exchange and demand reactions: 113, 0
- Reactions with no subsystem: 92, 38
- Transport: 66, 0
- Purine metabolism: 59, 50
- Pyrimidine metabolism: 33, 33
- Fatty acid biosynthesis: 33, 5
- Metabolism of xenobiotics by cytochrome P450: 20, 2
- Glycolysis / Gluconeogenesis: 17, 23
- Cysteine and methionine metabolism: 15, 15
- One carbon pool by folate: 14, 9
- Phenylalanine, tyrosine and tryptophan biosynthesis: 14, 15
- Pentose phosphate pathway: 14, 21
- Arginine and proline metabolism: 13, 11
- Starch and sucrose metabolism: 12, 12
- Glycine, serine and threonine metabolism: 11, 11
- Amino sugar and nucleotide sugar metabolism: 10, 8
- Nicotinate and nicotinamide metabolism: 10, 14
- Terpenoid backbone biosynthesis: 9, 6
- Pantothenate and CoA biosynthesis: 9, 6
- Alanine, aspartate and glutamate metabolism: 9, 14
- Peptidoglycan biosynthesis: 8, 7
- Porphyrin and chlorophyll metabolism: 8, 10
- Folate biosynthesis: 8, 4
- Ubiquinone and other terpenoid-quinone biosynthesis: 7, 4
- Fructose and mannose metabolism: 7, 7
- Phenylalanine metabolism: 7, 8
- Sphingolipid metabolism: 6, 5
- Thiamine metabolism: 6, 4
- Glycerophospholipid metabolism: 6, 5
- Streptomycin biosynthesis: 6, 8
- Drug metabolism - other enzymes: 6, 5
- Riboflavin metabolism: 5, 4
- Propanoate metabolism: 5, 6
- Galactose metabolism: 5, 7
- Tyrosine metabolism: 5, 4
- Selenocompound metabolism: 4, 9
- Pyruvate metabolism: 4, 4
- Valine, leucine and isoleucine degradation: 4, 3
- Drug metabolism - cytochrome P450: 4, 2
- Glycerolipid metabolism: 4, 6
- Taurine and hypotaurine metabolism: 4, 2
- Glyoxylate and dicarboxylate metabolism: 3, 5
- Vitamin B6 metabolism: 3, 2
- Lysine biosynthesis: 3, 5
- Aminobenzoate degradation: 3, 3
- Carbon fixation in photosynthetic organisms: 3, 4
- Valine, leucine and isoleucine biosynthesis: 3, 2
- D-Glutamine and D-glutamate metabolism: 3, 5
- Butanoate metabolism: 3, 2
- Citrate cycle (TCA cycle): 3, 3
- Glutathione metabolism: 2, 1
- Fatty Acid Degradation: 2, 2
- Inositol phosphate metabolism: 2, 1
- D-Alanine metabolism: 2, 3
- Pentose and glucuronate interconversions: 2, 2
- Chloroalkane and chloroalkene degradation: 2, 3
- Naphthalene degradation: 2, 1
- Cyanoamino acid metabolism: 2, 1
- Nitrogen metabolism: 2, 5
- Biotin metabolism: 2, 1
- pyoverdine I biosynthesis: 2, 0
- archaetidylserine and archaetidylethanolamine biosynthesis: 2, 0
- Carotenoid biosynthesis: 2, 0
- Glycosphingolipid biosynthesis - ganglio series: 1, 1
- Synthesis and degradation of ketone bodies: 1, 2
- Ascorbate and aldarate metabolism: 1, 1
- cyanate degradation: 1, 1
- enterobacterial common antigen biosynthesis: 1, 1
- N-Glycan biosynthesis: 1, 1
- Fatty acid elongation: 1, 1
- Sulfur metabolism: 1, 1
- Retinol metabolism: 1, 1
- molybdenum cofactor biosynthesis: 1, 3
- Phenylpropanoid biosynthesis: 1, 1
- Histidine metabolism: 1, 1
- Biosynthesis of ansamycins: 1, 2
- Styrene degradation: 1, 2
- Tryptophan metabolism: 1, 2
- Limonene and pinene degradation: 1, 1
- Caprolactam degradation: 1, 1
- lactose degradation II: 1, 1
- Steroid hormone biosynthesis: 1, 1
- S-methyl-5'-thioadenosine degradation III: 1, 1
- Butirosin and neomycin biosynthesis: 1, 1
- Methane metabolism: 1, 1
- superpathway of seleno-compound metabolism: 1, 1
- Chlorocyclohexane and chlorobenzene degradation: 1, 1
- indole-3-acetate degradation: 1, 0
- superpathway of phospholipid biosynthesis I (bacteria): 1, 0
- poly(ribitol phosphate) wall teichoic acid biosynthesis I (B. subtilis): 1, 0
- cellulose degradation I (cellulosome): 1, 0
- assimilatory sulfate reduction II: 1, 0
- L-methionine biosynthesis IV (archaea): 1, 0
- superpathway of ergosterol biosynthesis I: 1, 0
- L-proline biosynthesis II (from arginine): 1, 0
- nitrogen fixation II (flavodoxin): 1, 0
- nitrogen fixation I (ferredoxin): 1, 0
- iron reduction and absorption: 1, 0
- hydrogen production I: 1, 0
- nitrite-dependent anaerobic methane oxidation: 1, 0
- 1,3-propanediol biosynthesis (engineered): 1, 0

Biomass reaction Biomass Reaction: 0.4 Protein biosynthesis + 0.15 RNA transcription + 0.05 DNA replication + 0.05 Lipid + 0.2 Cell Wall polymer + 0.2 Cofactor Pool + 20 H2O + 20 ATP => Biomass + 20 ADP + 20 Phosphate